AGORA2 Burkholderia cenocepacia HI2424: Xenobiotics metabolism
Organism: Burkholderia cenocepacia HI2424
91 reactions and 119 genes.

1. Atrazine: acetone transferase
   2 Atrazine + O2 <=> 2 Acetone + 2 Deisopropylatrazine  (cytosol)
   Genes: WP_041489167.1 or WP_011545473.1 or WP_011544976.1

2. Deethylatrazine monooxygenase
   2 Deethylatrazine + O2 <=> 2 Acetone + 2 Deisopropyldeethylatrazine  (cytosol)
   Genes: WP_041489167.1 or WP_011545473.1 or WP_011544976.1

3. Deisopropylatrazine monooxygenase
   2 Deisopropylatrazine + O2 <=> 2 Acetaldehyde + 2 Deisopropyldeethylatrazine  (cytosol)
   Genes: WP_011544976.1 or WP_041489167.1 or WP_011545473.1

4. Atrazine: Deethylatrazine methyltransferase
   2 Atrazine + O2 <=> 2 Acetaldehyde + 2 Deethylatrazine  (cytosol)
   Genes: WP_041489167.1 or WP_011545473.1 or WP_011544976.1

5. Acetophenone: carbon-dioxide ligase
   Acetylbenzene + CO2 <=> Benzoyl acetate + H+  (cytosol)
   Genes: WP_011546951.1

6. alcophosphamide:NAD+ oxidoreductase
   Aldophosphamide + H+ + NADH <=> Alcophosphamide + NAD+  (cytosol)
   Genes: BCEN2424_RS21965 or WP_011547835.1 or BCEN2424_RS31080 or WP_011546997.1 or WP_011546140.1 or WP_011694252.1 or BCEN2424_RS15505 or WP_011545518.1 or WP_011547691.1 or WP_011549019.1 or WP_011545036.1 or WP_011547460.1 or WP_011545730.1 or BCEN2424_RS17060 or BCEN2424_RS19865 or BCEN2424_RS17585 or WP_011548376.1 or WP_011548054.1 or WP_011547847.1 or WP_011546824.1

7. benzene-1,4-dicarboxylate, NADH:oxygen oxidoreductase
   1,4-Benzenedicarboxylic acid + H+ + NADH + O2 => (3S,4R)-3,4-Dihydroxycyclohexa-1,5-diene-1,4-dicarboxylate + NAD+  (cytosol)
   Genes: WP_011694157.1

8. N(alpha)-Benzyloxycarbonyl-L-leucine urethanehydrolase
   N(alpha)-Benzyloxycarbonyl-L-leucine + H2O + H+ <=> Hydroxymethylbenzene|Phenylcarbinol|Phenylmethanol|Benzenemethanol|alpha-Hydroxytoluene|Benzyl alcohol + CO2 + L-leucine  (cytosol)
   Genes: WP_011549428.1 or BCEN2424_RS10795

9. toluene, ferredoxin:oxygen oxidoreductase
   Hydroxymethylbenzene|Phenylcarbinol|Phenylmethanol|Benzenemethanol|alpha-Hydroxytoluene|Benzyl alcohol + Oxidized ferredoxin + H2O <=> Reduced ferredoxin + O2 + Toluene  (cytosol)
   Genes: WP_011544976.1 or WP_041489167.1 or WP_011545473.1

10. 2-carboxybenzaldehyde dehydrogenase
   H2O + NAD+ + o-Formylbenzoic acid <=> 2 H+ + NADH + Phthalate  (cytosol)
   Genes: BCEN2424_RS19600 or WP_012338485.1

11. 2-Hydroxy-6-oxo-6-(2-carboxyphenyl)-hexa-2,4-dienoate hydrolase
   2-Hydroxy-6-oxo-6-(2-carboxyphenyl)-hexa-2,4-dienoate + H2O <=> H+ + 2-Oxopent-4-enoate + Phthalate  (cytosol)
   Genes: BCEN2424_RS08265 or BCEN2424_RS08175

12. 2-Hydroxy-6-oxo-(2-aminophenyl)-hexa-2,4-dienoate benzoylhydrolase
   2-Hydroxy-6-oxo-(2-aminophenyl)-hexa-2,4-dienoate + H2O <=> anthranilate + H+ + 2-Oxopent-4-enoate  (cytosol)
   Genes: BCEN2424_RS08265 or BCEN2424_RS08175

13. 2-Hydroxy-6-oxo-octa-2,4-dienoate acylhydrolase
   2-Hydroxy-6-oxo-octa-2,4-dienoate + H2O <=> H+ + 2-Oxopent-4-enoate + Propionate  (cytosol)
   Genes: BCEN2424_RS08175 or BCEN2424_RS08265

14. 2-chloro-2,5-dihydro-5-oxofuran-2-acetate lyase
   H+ + 2,3,5-Trichloro-cis,cis-muconate <=> Hydrochloric Acid + 2,5-Dichloro-carboxymethylenebut-2-en-4-olide  (cytosol)
   Genes: WP_011549181.1

15. 3-Chloro-cis,cis-muconate cycloisomerisation
   3-Chloro-cis,cis-muconate + H+ <=> Hydrochloric Acid + 4-Carboxymethylenebut-2-en-4-olide  (cytosol)
   Genes: WP_011549181.1

16. 2,5-Dichloro-cis,cis-muconate synthase
   Hydrochloric Acid + trans-2-Chlorodienelactone <=> 2,5-Dichloro-cis,cis-muconate + H+  (cytosol)
   Genes: WP_011549181.1

17. Dichloromethane chloride-lyase (chloride-hydrolysing)
   Dichloromethane + H2O <=> 2 Hydrochloric Acid + formaldehyde  (cytosol)
   Genes: BCEN2424_RS00400 or WP_011549010.1 or WP_011546533.1 or WP_011546816.1 or BCEN2424_RS02625

18. formaldehyde:NAD+ oxidoreductase (mycothiol-formylating)
   formaldehyde + Mycothiol + NAD+ <=> H+ + NADH + S-Formylmycothiol  (cytosol)
   Genes: BCEN2424_RS19600 or WP_012338485.1

19. Cycloeucalenol lyase (cyclopropane-decyclizing)
   Cycloeucalenol <=> Obtusifoliol  (cytosol)
   Genes: WP_011548954.1 or WP_011544709.1 or BCEN2424_RS04140 or BCEN2424_RS27030

20. Cyclohexylamine:oxygen oxidoreductase (deaminating)
   Cyclohexylamine + H2O + O2 => Cyclohexanone + Hydrogen peroxide + Ammonium  (cytosol)
   Genes: WP_011546008.1 or BCEN2424_RS12525

21. Acetyl-CoA:chloramphenicol O3-acetyltransferase
   Acetyl-CoA + Chloramphenicol <=> Chloramphenicol 3-acetate + CoA  (cytosol)
   Genes: BCEN2424_RS15480 or WP_006477489.1

22. Cyanohydrin benzaldehyde-lyase
   Cyanohydrin <=> hydrogen cyanide + Ketone  (cytosol)
   Genes: WP_011544577.1

23. Cyclohexane Reductase (NADH)
   Cyclohexane + H+ + NADH + O2 => Cyclohexanol + H2O + NAD+  (cytosol)
   Genes: WP_011544976.1 or WP_011545473.1 or WP_041489167.1

24. cyclic-imide amidohydrolase (decyclicizing)
   H2O + 2,5-Pyrroledione <=> H+ + Maleamate  (cytosol)
   Genes: BCEN2424_RS32700 or WP_011549784.1 or WP_011545786.1 or BCEN2424_RS30795

25. cis-2-Chloro-4-carboxymethylenebut-2-en-1,4-olide cis-trans-isomerase
   cis-2-Chlorodienelactone <=> trans-2-Chlorodienelactone  (cytosol)
   Genes: BCEN2424_RS20555 or BCEN2424_RS14050 or WP_011547917.1 or WP_011546253.1

26. 4-chlorophenol,NADPH:oxygen oxidoreductase (6-hydroxylating)
   H+ + NADPH + O2 + Parachlorophenol => 4-Chlorocatechol + H2O + NADP+  (cytosol)
   Genes: BCEN2424_RS23125 or BCEN2424_RS17880

27. cis-3-Chloro-2-propene-1-ol:NAD+ oxidoreductase
   cis-3-Chloro-2-propene-1-ol + NAD+ <=> cis-3-Chloroallyl aldehyde + H+ + NADH  (cytosol)
   Genes: WP_011547691.1 or WP_011549019.1 or WP_011545518.1 or WP_011545036.1 or BCEN2424_RS15505 or WP_011546997.1 or BCEN2424_RS31080 or WP_011694252.1 or WP_011546140.1 or WP_011547835.1 or BCEN2424_RS21965 or WP_011547847.1 or WP_011548054.1 or WP_011546824.1 or BCEN2424_RS17585 or WP_011548376.1 or WP_011545730.1 or BCEN2424_RS17060 or BCEN2424_RS19865 or WP_011547460.1

28. citalopram aldehyde:oxygen oxidoreductase
   Citalopram aldehyde + H2O + O2 => Citalopram propionic acid + Hydrogen peroxide + H+  (cytosol)
   Genes: WP_011547309.1 or WP_011549038.1 or WP_011694739.1

29. Cephalosporin-C acetylhdrolase
   Cephalosporin C + H2O <=> Acetate + Deacetylcephalosporin C + H+  (cytosol)
   Genes: WP_011546698.1 or WP_011549042.1 or WP_011549371.1 or WP_011548153.1

30. 2,2-Dialkylglycine carboxylyase(amino-transferring)
   2,2-Dialkylglycine + 2 H+ + Pyruvate <=> L-alanine + CO2 + Dialkyl ketone  (cytosol)
   Genes: WP_011695173.1 or WP_011548514.1 or WP_011694031.1

31. Malonyl-CoA:3,4-dichloroaniline N-malonyltransferase
   3,4-Dichloroaniline + Malonyl-CoA <=> N-(3,4-Dichlorophenyl)-malonamate + CoA  (cytosol)
   Genes: WP_011547443.1

32. 2,4-dichlorophenol,NADPH:oxygen oxidoreductase(6-hydroxylating)
   2,4-Dichlorophenol + H+ + NADPH + O2 => 3,5-Dichlorocatechol + H2O + NADP+  (cytosol)
   Genes: BCEN2424_RS23125 or BCEN2424_RS17880

33. 2,4-dihydroxyacetophenone oxidoreductase (C-C-bond-cleaving)
   2,4-Dihydroxyacetophenone + O2 <=> 4-hydroxybenzoate + Formate + 2 H+  (cytosol)
   Genes: BCEN2424_RS28295 or WP_006480150.1 or BCEN2424_RS21340 or WP_011547776.1

34. 2,3-Dihydroxy-4-chlorobiphenyl:oxygen 1,2-oxidoreductase
   2,3-Dihydroxy-4-chlorobiphenyl + O2 <=> 2-Hydroxy-6-oxo-6-(4-chlorophenyl)-hexa-2,4-dienoate + H+  (cytosol)
   Genes: BCEN2424_RS33230

35. 5,6-dihydro-5-fluorouracil amidohydrolase
   5,6-Dihydro-5-fluorouracil + H2O <=> alpha-Fluoro-beta-ureidopropionic acid + H+  (cytosol)
   Genes: BCEN2424_RS22755 or BCEN2424_RS29990 or BCEN2424_RS24370

36. Diisopropyl-fluorophosphate fluorohydrolase
   H2O + Isoflurophate <=> Diisopropyl phosphate + 2 H+ + Hydrogen fluoride  (cytosol)
   Genes: BCEN2424_RS26180 or WP_011546901.1 or WP_011694447.1

37. 5-deoxy-5-fluorocytidine aminohydrolase
   5-Deoxy-5-fluorocytidine + H2O + H+ <=> 5-Deoxy-5-fluorouridine + Ammonium  (cytosol)
   Genes: BCEN2424_RS10660

38. 9,10-Epoxyoctadecatrienoate hydrolase
   (10E,12Z,15Z)-(9S)-9-Hydroperoxyoctadeca-10,12,15-trienoic acid <=> 9,10-Epoxyoctadecatrienoic acid + H2O  (cytosol)
   Genes: WP_011694015.1

39. N-Formimino-L-aspartate hydroxylase
   N-Formimino-L-aspartate <=> H2O + Imidazolone acetate  (cytosol)
   Genes: WP_011546699.1

40. 4-formylbenzenesulfonate:NAD+ oxidoreductase
   4-Sulfobenzaldehyde + H2O + NAD+ <=> 4-Sulfobenzoate + 2 H+ + NADH  (cytosol)
   Genes: WP_011548806.1 or WP_011546071.1

41. ATP:5-fluorodeoxyuridine 5-phosphotransferase
   5-Fluorodeoxyuridine + ATP <=> 5-Fluorodeoxyuridine monophosphate + ADP  (cytosol)
   Genes: WP_011544668.1

42. 5-fluoromuconolactone lyase (decyclizing)
   2-Fluoro-cis,cis-muconate + H+ <=> 5-Fluoromuconolactone  (cytosol)
   Genes: WP_011549181.1

43. 5-fluorouridine monophosphate:diphosphate phospho-alpha-D-ribosyl-transferase
   5-Fluorouracil + H+ + 5-Phospho-alpha-D-ribose 1-diphosphate <=> 5-Fluorouridine monophosphate + Diphosphate  (cytosol)
   Genes: WP_011546278.1 or BCEN2424_RS19660 or WP_006479327.1

44. ATP:guanidinoethyyl-methyl-phosphate phosphotransferase
   ATP + Guanidinoethyl methyl phosphate <=> ADP + H+ + N-Phosphoguanidinoethyl methyl phosphate  (cytosol)
   Genes: BCEN2424_RS06490 or WP_011546473.1 or WP_006476331.1

45. 4-Hydroxybenzoylformate carboxy-lyase
   4-Hydroxybenzoylformate + H+ <=> 4-Hydroxybenzaldehyde (iJN746) + CO2  (cytosol)
   Genes: BCEN2424_RS29165 or BCEN2424_RS18420 or BCEN2424_RS28190

46. 2-Hydroxy-cyclohexan-1-one amidohydrolase
   epsilon-Caprolactam + H2O <=> 6-Aminohexanoate  (cytosol)
   Genes: WP_011546699.1

47. 6-aminohexanoate transaminase
   6-Aminohexanoate + 2-Oxoglutarate <=> 6-Oxohexanoate + L-glutamate  (cytosol)
   Genes: WP_011546002.1

48. cyclohexane-1,2-dione acylhydrolase (decyclizing)
   6-Oxohexanoate + H+ <=> Cyclohexan-1,2-dione + H2O  (cytosol)
   Genes: BCEN2424_RS20550 or BCEN2424_RS29495 or WP_011694175.1 or WP_011549163.1 or BCEN2424_RS04060

49. 4, 5-Dihydro-4-Hydroxy-5-S-Glutathionyl-Benzo[A]Pyrene Glutathione-Lyase (Epoxide-Forming), EC 2.5.1.18
   4,5-Dihydro-4-Hydroxy-5-S-Glutathionyl-Benzo[A]Pyrene <=> Benzo[a]pyrene-4,5-oxide + Reduced glutathione + H+  (cytosol)
   Genes: BCEN2424_RS21115

50. aldophosphamide:glutathione R-transferase
   Aldophosphamide + Reduced glutathione <=> 4-Glutathionyl cyclophosphamide + H2O  (cytosol)
   Genes: BCEN2424_RS21115

51. 7, 8-Dihydro-7-Hydroxy-8-S-Glutathionyl-Benzo[A]Pyrene Hydrolase, EC 2.5.1.18
   Benzo[A]Pyrene-7,8-Diol + Reduced glutathione + H+ => 7,8-Dihydro-7-Hydroxy-8-S-Glutathionyl-Benzo[A]Pyrene + H2O  (cytosol)
   Genes: BCEN2424_RS21115

52. (1S)-Hydroxy- (2S)-Glutathionyl-1, 2-Dihydronaphthalene Glutathione-Lyase (Epoxide-Forming), EC 2.5.1.18
   (1S,2R)-Naphthalene 1,2-Oxide + Reduced glutathione => (1S)-Hydroxy-(2S)-glutathionyl-1,2-dihydronaphthalene + H+  (cytosol)
   Genes: BCEN2424_RS21115

53. Trichloroethene:Glutathione S- (1, 2-Dichlorovinyl)Transferase, EC 2.5.1.18
   Trichloroethene + Reduced glutathione => Hydrochloric Acid + S-(1,2-Dichlorovinyl)glutathione  (cytosol)
   Genes: BCEN2424_RS21115

54. 3, 4-Dihydro-3-Hydroxy-4-S-Glutathionyl Bromobenzene Glutathione-Lyase (Epoxide-Forming), EC 2.5.1.18
   Bromobenzene-3,4-Oxide + Reduced glutathione + H+ => 3,4-Dihydro-3-Hydroxy-4-S-Glutathionyl Bromobenzene  (cytosol)
   Genes: BCEN2424_RS21115

55. 2, 3-Dihydro-2-S-Glutathionyl-3-Hydroxy Bromobenzene Glutathione-Lyase (Epoxide-Forming), EC 2.5.1.18
   Bromobenzene-2,3-Oxide + Reduced glutathione + H+ => 2,3-Dihydro-2-S-Glutathionyl-3-Hydroxy Bromobenzene  (cytosol)
   Genes: BCEN2424_RS21115

56. 1-Nitro-5-Hydroxy-6-Glutathionyl-5, 6-Dihydronaphthalene Glutathione-Lyase (Epoxide-Forming), EC 2.5.1.18
   1-Nitronaphthalene-5,6-Oxide + Reduced glutathione + H+ => 1-Nitro-5-Hydroxy-6-Glutathionyl-5,6-Dihydronaphthalene  (cytosol)
   Genes: BCEN2424_RS21115

57. 1-Nitro-5-Glutathionyl-6-Hydroxy-5, 6-Dihydronaphthalene Glutathione-Lyase (Epoxide-Forming), EC 2.5.1.18
   1-Nitronaphthalene-5,6-Oxide + Reduced glutathione + H+ => 1-Nitro-5-Glutathionyl-6-Hydroxy-5,6-Dihydronaphthalene  (cytosol)
   Genes: BCEN2424_RS21115

58. 1-Nitro-7-Hydroxy-8-Glutathionyl-7, 8-Dihydronaphthalene Glutathione-Lyase (Epoxide-Forming), EC 2.5.1.18
   1-Nitronaphthalene-7,8-Oxide + Reduced glutathione + H+ => 1-Nitro-7-Hydroxy-8-Glutathionyl-7,8-Dihydronaphthalene  (cytosol)
   Genes: BCEN2424_RS21115

59. 1-Nitro-7-Glutathionyl-8-Hydroxy-7, 8-Dihydronaphthalene Glutathione-Lyase (Epoxide-Forming), EC 2.5.1.18
   1-Nitronaphthalene-7,8-Oxide + Reduced glutathione + H+ => 1-Nitro-7-Glutathionyl-8-Hydroxy-7,8-Dihydronaphthalene  (cytosol)
   Genes: BCEN2424_RS21115

60. S- (2, 2-Dichloro-1-Hydroxy)Ethyl-Glutathione 2, 2-Dichloroacetaldehyde-Lyase (Glutathione-Forming), EC 2.5.1.18
   2,2-Dichloroacetaldehyde + Reduced glutathione + H+ => S-(2,2-Dichloro-1-Hydroxy)Ethyl Glutathione  (cytosol)
   Genes: BCEN2424_RS21115

61. 1, 1-Dichloroethylene-Epoxide:Glutathione S- (Chloroepoxyethyl)Transferase [2- (S-Glutathionyl)Acetyl-Chloride-Forming], EC 2.5.1.18
   1,1-Dichloroethylene Epoxide + Reduced glutathione => 2-(S-Glutathionyl)acetyl chloride + Hydrochloric Acid  (cytosol)
   Genes: BCEN2424_RS21115

62. 2- (S-Glutathionyl)Acetyl-Chloride:Glutathione 2- (S-Glutathionyl)Acetyltransferase, EC 2.5.1.18
   2-(S-Glutathionyl)acetyl chloride + Reduced glutathione => 2-(S-Glutathionyl)acetyl glutathione + Hydrochloric Acid  (cytosol)
   Genes: BCEN2424_RS21115

63. Chloroacetyl-Chloride:Glutathione S-Chloroacetyltransferase, EC 2.5.1.18
   Chloroacetyl Chloride + Reduced glutathione => Hydrochloric Acid + S-(2-Chloroacetyl)glutathione  (cytosol)
   Genes: BCEN2424_RS21115

64. Glutathione Transferase, EC 2.5.1.18
   2-Bromoacetaldehyde + Reduced glutathione => Hydrobromic Acid + S-(Formylmethyl)glutathione + 2 H+  (cytosol)
   Genes: BCEN2424_RS21115

65. 1, 2-Dibromoethane:Glutathione Ethylenetransferase (Episulfonium-Forming)
   1,2-Dibromoethane + Reduced glutathione => Glutathione episulfonium ion + 2 Hydrobromic Acid + 2 H+  (cytosol)
   Genes: BCEN2424_RS21115

66. Trichloroethanol:NAD+ Oxidoreductase, EC 1.1.1.1
   Chloral Hydrate + H+ + NADH => Trichloroethanol + H2O + NAD+  (cytosol)
   Genes: WP_011546824.1 or WP_011547847.1 or WP_011548054.1 or WP_011548376.1 or BCEN2424_RS17585 or BCEN2424_RS19865 or BCEN2424_RS17060 or WP_011545730.1 or WP_011547460.1 or WP_011545036.1 or WP_011545518.1 or WP_011549019.1 or WP_011547691.1 or BCEN2424_RS15505 or WP_011546140.1 or WP_011694252.1 or WP_011546997.1 or BCEN2424_RS31080 or BCEN2424_RS21965 or WP_011547835.1

67. 4-Hydroxymethylsalicylaldehyde: NAD+ Oxidoreductase
   2-Hydroxy-4-hydroxymethyl-benzaldehyde + H2O + NAD+ <=> 4-Hydroxymethylsalicylate + 2 H+ + NADH  (cytosol)
   Genes: BCEN2424_RS19600 or WP_012338485.1

68. 1-Hydroxy-2-naphthaldehyde: NAD+ Oxidoreductase
   1-Hydroxy-2-naphthaldehyde + H2O + NAD+ <=> 1-Hydroxy-2-naphthoate + 2 H+ + NADH  (cytosol)
   Genes: WP_012338485.1 or BCEN2424_RS19600

69. 2-hydroxy-6-oxocyclohexane-1-carbonyl-CoA hydrolase (decyclizing)
   6-Oxo-2-hydroxycyclohexane-1-carboxyl-CoA + H2O <=> 3-Hydroxypimelyl-CoA + H+  (cytosol)
   Genes: BCEN2424_RS13020 or WP_011546088.1

70. 6-oxocyclohex-1-ene-1-carbonyl-CoA hydrolase (decyclizing)
   6-Ketoxycyclohex-1-ene-1-carboxyl-CoA + 2 H2O <=> 3-Hydroxypimelyl-CoA + H+  (cytosol)
   Genes: BCEN2424_RS08265 or BCEN2424_RS08175

71. 4-hydroxy-5-phenyltetrahydro-1,3-oxazin-2-one:NAD+ oxidoreductase
   4-Hydroxy-5-phenyltetrahydro-1,3-oxazin-2-one + NAD+ <=> 5-Phenyl-1,3-oxazinane-2,4-dione + H+ + NADH  (cytosol)
   Genes: WP_011547460.1 or BCEN2424_RS19865 or WP_011545730.1 or BCEN2424_RS17060 or WP_011548376.1 or BCEN2424_RS17585 or WP_011546824.1 or WP_011547847.1 or WP_011548054.1 or WP_011547835.1 or BCEN2424_RS21965 or WP_011694252.1 or WP_011546140.1 or BCEN2424_RS31080 or WP_011546997.1 or BCEN2424_RS15505 or WP_011545036.1 or WP_011549019.1 or WP_011547691.1 or WP_011545518.1

72. 3-Isopropylbut-3-enoyl-CoA thioesterase
   3-Isopropylbut-3-enoyl-CoA + H2O <=> 3-Isopropylbut-3-enoic acid + CoA + 2 H+  (cytosol)
   Genes: WP_011546088.1 or BCEN2424_RS13020

73. 4-Isopropenyl-2-oxy-cyclohexanecarboxyl-CoA Hydrolase
   4-Isopropenyl-2-ketocyclohexane-1-carboxyl-CoA + H2O <=> 3-Isopropenylpimelyl-CoA + H+  (cytosol)
   Genes: BCEN2424_RS08175 or BCEN2424_RS08265

74. 2-Ketocyclohexane-1-carboxyl-CoA Hydrolase
   2-Oxocyclohexane-1-carbonyl-CoA + H2O <=> 2 H+ + Pimeloyl-CoA  (cytosol)
   Genes: WP_011546088.1 or BCEN2424_RS13020

75. ATP:5-methyldeoxycytidine-5-phosphate phosphotransferase
   ATP + Deoxy-5-methylcytidylate <=> 5-Methyldeoxycytidine diphosphate + ADP  (cytosol)
   Genes: pyrH

76. Methylenediurea aminohydrolase
   2 H2O + 2 H+ + Methylenediurea <=> CO2 + N-(Hydroxymethyl)urea + 2 Ammonium  (cytosol)
   Genes: BCEN2424_RS03215 or WP_011544565.1 or WP_006478544.1 or BCEN2424_RS09730

77. Methylenediurea aminohydrolase
   H2O + Methylenediurea <=> N-(Carboxyaminomethyl)urea + Ammonium  (cytosol)
   Genes: WP_011544565.1 or BCEN2424_RS03215 or BCEN2424_RS09730 or WP_006478544.1

78. 3-Methylsalicylaldehyde: NAD+ Oxidoreductase
   H2O + 2-Hydroxy-3-methylbenzaldehyde + NAD+ <=> 3-Methylsalicylate + 2 H+ + NADH  (cytosol)
   Genes: WP_012338485.1 or BCEN2424_RS19600

79. narbomycin,reduced ferredoxin:oxygen oxidoreductase (pikromycin-forming)
   H+ + NADPH + Narbomycin + O2 => H2O + NADP+ + Pikromycin  (cytosol)
   Genes: WP_011548711.1

80. 1-Naphthaldehyde: NAD+ Oxidoreductase
   1-Naphthaldehyde + H2O + NAD+ <=> alpha-Naphthoic acid + 2 H+ + NADH  (cytosol)
   Genes: WP_012338485.1 or BCEN2424_RS19600

81. 2-Naphthaldehyde: NAD+ Oxidoreductase
   2-Naphthaldehyde + H2O + NAD+ <=> beta-Naphthoic acid + 2 H+ + NADH  (cytosol)
   Genes: BCEN2424_RS19600 or WP_012338485.1

82. 6-Oxo-2-hydroxy-7-(4-chlorophenyl)-3,8,8-trichloroocta-2E,4E,7E-trienoate hydrolase
   6-Oxo-2-hydroxy-7-(4-chlorophenyl)-3,8,8-trichloroocta-2E,4E,7E- trienoate + H2O <=> 2-(4-Chlorophenyl)-3,3-dichloropropenoate + H+ + 2-Hydroxy-3-chloropenta-2,4-dienoate  (cytosol)
   Genes: BCEN2424_RS08175 or BCEN2424_RS08265

83. Penicillin hydrolase
   H2O + Penicillin <=> H+ + Penicilloic acid  (cytosol)
   Genes: BCEN2424_RS22755 or BCEN2424_RS24370 or BCEN2424_RS29990

84. Pentanamide amidohydrolase
   H2O + Pentanamide <=> Valeric Acid + Ammonium  (cytosol)
   Genes: BCEN2424_RS29255 or WP_006477548.1 or WP_011546428.1

85. Penicillin G Hydrolase
   H2O + Penicillin G => Benzylpenicilloic acid + H+  (cytosol)
   Genes: BCEN2424_RS29990 or BCEN2424_RS24370 or BCEN2424_RS22755

86. 2-phenyl-1,3-propanediol monocarbamate:NAD+ oxidoreductase
   2-Phenyl-1,3-propanediol monocarbamate + NAD+ <=> 3-Carbamoyl-2-phenylpropionaldehyde + H+ + NADH  (cytosol)
   Genes: BCEN2424_RS17585 or WP_011548376.1 or WP_011548054.1 or WP_011547847.1 or WP_011546824.1 or WP_011547460.1 or BCEN2424_RS17060 or WP_011545730.1 or BCEN2424_RS19865 or BCEN2424_RS15505 or WP_011547691.1 or WP_011549019.1 or WP_011545518.1 or WP_011545036.1 or WP_011547835.1 or BCEN2424_RS21965 or WP_011546997.1 or BCEN2424_RS31080 or WP_011694252.1 or WP_011546140.1

87. ATP:streptomycin 6-phosphotransferase
   ATP + Streptomycin <=> ADP + Streptomycin 6-phosphate  (cytosol)
   Genes: WP_011544643.1 or BCEN2424_RS03745

88. Styrene-oxide isomerase
   Styrene oxide <=> phenylacetaldehyde  (cytosol)
   Genes: WP_011545408.1

89. trans-3-Chloro-2-propene-1-ol:NAD+ oxidoreductase
   NAD+ + trans-3-Chloro-2-propene-1-ol <=> H+ + NADH + trans-3-Chloroallyl aldehyde  (cytosol)
   Genes: BCEN2424_RS17585 or WP_011548376.1 or WP_011547847.1 or WP_011548054.1 or WP_011546824.1 or WP_011547460.1 or WP_011545730.1 or BCEN2424_RS17060 or BCEN2424_RS19865 or BCEN2424_RS15505 or WP_011545518.1 or WP_011547691.1 or WP_011549019.1 or WP_011545036.1 or BCEN2424_RS21965 or WP_011547835.1 or WP_011546997.1 or BCEN2424_RS31080 or WP_011546140.1 or WP_011694252.1

90. 6-thioinosine 5-monophosphate:NAD+ oxidoreductase
   6-Thioinosine 5-monophosphate + H2O + NAD+ <=> 6-Thioxanthine 5-monophosphate + H+ + NADH  (cytosol)
   Genes: WP_006478519.1 or WP_011547953.1

91. ATP:viomycin O-phosphotransferase
   ATP + Viomycin <=> ADP + H+ + O-Phosphoviomycin  (cytosol)
   Genes: BCEN2424_RS11355 or WP_011694219.1 or WP_011694335.1

Genes: WP_041489167.1, WP_011545473.1, WP_011544976.1, WP_011546002.1, WP_011546951.1, BCEN2424_RS21115, BCEN2424_RS21965, WP_011547835.1, BCEN2424_RS31080, WP_011546997.1, WP_011546140.1, WP_011694252.1, BCEN2424_RS15505, WP_011545518.1, WP_011547691.1, WP_011549019.1, WP_011545036.1, WP_011547460.1, WP_011545730.1, BCEN2424_RS17060, BCEN2424_RS19865, BCEN2424_RS17585, WP_011548376.1, WP_011548054.1, WP_011547847.1, WP_011546824.1, WP_011694157.1, WP_011549428.1, BCEN2424_RS10795, BCEN2424_RS19600, WP_012338485.1, WP_011549181.1, WP_011548954.1, WP_011544709.1, BCEN2424_RS04140, BCEN2424_RS27030, WP_011546008.1, BCEN2424_RS12525, BCEN2424_RS20550, BCEN2424_RS29495, WP_011694175.1, WP_011549163.1, BCEN2424_RS04060, BCEN2424_RS15480, WP_006477489.1, WP_011544577.1, BCEN2424_RS32700, WP_011549784.1, WP_011545786.1, BCEN2424_RS30795, BCEN2424_RS20555, BCEN2424_RS14050, WP_011547917.1, WP_011546253.1, BCEN2424_RS23125, BCEN2424_RS17880, WP_011547309.1, WP_011549038.1, WP_011694739.1, WP_011546698.1, WP_011549042.1, WP_011549371.1, WP_011548153.1, WP_011695173.1, WP_011548514.1, WP_011694031.1, WP_011547443.1, BCEN2424_RS00400, WP_011549010.1, WP_011546533.1, WP_011546816.1, BCEN2424_RS02625, BCEN2424_RS28295, WP_006480150.1, BCEN2424_RS21340, WP_011547776.1, BCEN2424_RS33230, BCEN2424_RS22755, BCEN2424_RS29990, BCEN2424_RS24370, BCEN2424_RS26180, WP_011546901.1, WP_011694447.1, BCEN2424_RS10660, WP_011694015.1, WP_011546699.1, WP_011548806.1, WP_011546071.1, WP_011544668.1, WP_011546278.1, BCEN2424_RS19660, WP_006479327.1, BCEN2424_RS06490, WP_011546473.1, WP_006476331.1, BCEN2424_RS29165, BCEN2424_RS18420, BCEN2424_RS28190, BCEN2424_RS08265, BCEN2424_RS08175, BCEN2424_RS13020, WP_011546088.1, pyrH, BCEN2424_RS03215, WP_011544565.1, WP_006478544.1, BCEN2424_RS09730, WP_011548711.1, BCEN2424_RS29255, WP_006477548.1, WP_011546428.1, WP_011544643.1, BCEN2424_RS03745, WP_011545408.1, WP_006478519.1, WP_011547953.1, BCEN2424_RS11355, WP_011694219.1, WP_011694335.1